Cardiolipin Biosynthesis CL(16:0/18:1(9Z)/18:0/18:2(9Z,12Z)) (SMP0280556)

Organism: Mus musculus
Category: Metabolite Pathway / Metabolic

Summary:
Cardiolipin (CL) is an important component of the inner mitochondrial membrane where it constitutes about 20% of the total lipid composition. It is essential for the optimal function of numerous enzymes that are involved in mitochondrial energy metabolism (Wikipedia). Cardiolipin biosynthesis occurs mainly in the mitochondria, but there also exists an alternative synthesis route for CDP-diacylglycerol that takes place in the endoplasmic reticulum. This second route may supplement this pathway. All membrane-localized enzymes are coloured dark green in the image. First, dihydroxyacetone phosphate (or glycerone phosphate) from glycolysis is used by the cytosolic enzyme glycerol-3-phosphate dehydrogenase [NAD(+)] to synthesize sn-glycerol 3-phosphate. Second, the mitochondrial outer membrane enzyme glycerol-3-phosphate acyltransferase esterifies an acyl-group to the sn-1 position of sn-glycerol 3-phosphate to form 1-acyl-sn-glycerol 3-phosphate (lysophosphatidic acid or LPA). Third, the enzyme 1-acyl-sn-glycerol-3-phosphate acyltransferase converts LPA into phosphatidic acid (PA or 1,2-diacyl-sn-glycerol 3-phosphate) by esterifying an acyl-group to the sn-2 position of the glycerol backbone. PA is then transferred to the inner mitochondrial membrane to continue cardiolipin synthesis. Fourth, magnesium-dependent phosphatidate cytidylyltransferase catalyzes the conversion of PA into CDP-diacylglycerol. Fifth, CDP-diacylglycerol--glycerol-3-phosphate 3-phosphatidyltransferase synthesizes phosphatidylglycerophosphate (PGP). Sixth, phosphatidylglycerophosphatase and protein-tyrosine phosphatase dephosphorylates PGP to form phosphatidylglycerol (PG). Last, cardiolipin synthase catalyzes the synthesis of cardiolipin by transferring a phosphatidyl group from a second CDP-diacylglycerol to PG. It requires a divalent metal cation cofactor.

Reactions among these elements:
1. Dihydroxyacetone phosphate + NADH => Glycerol 3-phosphate + NAD; catalyst: Glycerol-3-phosphate dehydrogenase [NAD(+)], cytoplasmic (Gpd1)
2. LysoPA(16:0/0:0) + Oleoyl-CoA => PA(16:0/18:1(9Z)) + Coenzyme A; catalyst: 1-Acyl-sn-glycerol-3-phosphate acyltransferase epsilon (Agpat5)
3. Cytidine triphosphate + PA(16:0/18:1(9Z)) => Pyrophosphate + CDP-DG(16:0/18:1(9Z)); catalyst: Phosphatidate cytidylyltransferase 2 (Cds2)
4. CDP-DG(16:0/18:1(9Z)) + Glycerol 3-phosphate => PGP(16:0/18:1(9Z)) + Cytidine monophosphate; catalyst: CDP-diacylglycerol--glycerol-3-phosphate 3-phosphatidyltransferase, mitochondrial (Pgs1)

Proteins:
Glycerol-3-phosphate dehydrogenase [NAD(+)], cytoplasmic (Gpd1, P13707); Glycerol-3-phosphate dehydrogenase [NAD(+)], cytoplasmic (Gpd1, Q5DTS5); 1-Acyl-sn-glycerol-3-phosphate acyltransferase epsilon (Agpat5, Q9D1E8); 1-acyl-sn-glycerol-3-phosphate acyltransferase epsilon (Agpat5, Q8CGN6); Phosphatidate cytidylyltransferase 2 (Cds2, Q99L43); Phosphatidate cytidylyltransferase 2 (Cds2, Q6NSU1); CDP-diacylglycerol--glycerol-3-phosphate 3-phosphatidyltransferase, mitochondrial (Pgs1, Q8BHF7); CDP-diacylglycerol--glycerol-3-phosphate 3-phosphatidyltransferase, mitochondrial (Pgs1, Q8R4R7); Phosphatidylglycerophosphatase and protein-tyrosine phosphatase 1 (Ptpmt1, Q66GT5); Phosphatidylglycerophosphatase and protein-tyrosine phosphatase 1 (Ptpmt1, Q9D622); Glycerol-3-phosphate acyltransferase; Cardiolipin synthase

Genes in the diagram:
Gpam, Crls1

Metabolites:
CDP-DG(16:0/18:1(9Z)); CDP-DG(18:0/18:2(9Z,12Z)); Coenzyme A; Cytidine monophosphate; Cytidine triphosphate; Dihydroxyacetone phosphate; Glycerol 3-phosphate; Hydrogen Ion; LysoPA(16:0/0:0); NAD; NADH; Oleoyl-CoA; PA(16:0/18:1(9Z)); PG(16:0/16:0); PGP(16:0/18:1(9Z)); Phosphate; Pyrophosphate; Water

References:
PMID 3027100, PMID 3755721, PMID 3015943, PMID 1721057, PMID 16682971, PMID 16141072